One subsystem of Gut microbiome atlas model msp_1404, a genome-scale metabolic model of Prevotella bivia (metagenomic species pangenome msp_1404): 3 reactions.
The model file names no subsystems; reactions are grouped by the subsystem or pathway that their identifiers have in BiGG, VMH, KEGG or MetaCyc, so a group may be only a fragment of its pathway.

- NADH + H+ + Aldophosphamide ⇌ NAD + Alcophosphamide in the cytosol. alcophosphamide:NAD+ oxidoreductase (EC 1.1.1.1), no gene assigned.
- NADH + H+ + 3-Carbamoyl-2-phenylpropionaldehyde → NAD + 2-Phenyl-1,3-propanediol monocarbamate in the cytosol. 2-phenyl-1,3-propanediol monocarbamate:NAD+ oxidoreductase (EC 1.1.1.1), no gene assigned.
- NADH + H+ + 5-Phenyl-1,3-oxazinane-2,4-dione → NAD + 4-Hydroxy-5-phenyltetrahydro-1,3-oxazin-2-one in the cytosol. 4-hydroxy-5-phenyltetrahydro-1,3-oxazin-2-one:NAD+ oxidoreductase (EC 1.1.1.1), no gene assigned.

Subsystem: Drug metabolism - cytochrome P450